One subsystem of iCN718 strain model 480119.5, a genome-scale metabolic model of Acinetobacter baumannii strain 480119.5: 11 reactions and 28 genes.

- 2-Oxoglutarate + L-Phenylalanine <-> L-Glutamate + Phenylpyruvate in the cytosol. Phenylalanine transaminase (EC 2.6.1.1, 2.6.1.5, 2.6.1.57), encoded by ABAYE0951 or ABAYE3130 or ABAYE3795.
- O2 + Phenylpyruvate -> 2-Hydroxyphenylacetate + CO2 in the cytosol. Phenylpyruvate:oxygen oxidoreductase (hydroxylating,decarboxylating) (EC 1.13.11.27), encoded by ABAYE0064.
- 2-Hydroxyphenylacetate <-> 3-4-Dihydroxyphenylacetate in the cytosol. FLAVO3, encoded by ABAYE0129 or ABAYE0435 or ABAYE2606 or ABAYE2614.
- N-Benzoylglycine + H2O <-> Benzoate + Glycine in the cytosol. N-Benzoylglycine amidohydrolase (EC 3.5.1.32), encoded by ABAYE3086.
- CoA + Phenylacetylglycine <-> Glycine + Phenylacetyl-CoA in the cytosol. GCN5, encoded by ABAYE0497 or ABAYE0625 or ABAYE1513 or ABAYE1675 or ABAYE1715 or ABAYE1811 or ABAYE2153 or ABAYE2367 or ABAYE2457 or ABAYE2483 or ABAYE3572 or ABAYE3588 or ABAYE3697.
- ATP C10H12N5O13P3 + CoA + Phenylacetic acid <-> AMP C10H12N5O7P + Phenylacetyl-CoA + Diphosphate in the cytosol. Phenylacetate-CoA ligase (EC 6.2.1.30), encoded by ABAYE2366.
- L-Phenylalanine <-> 2 Phenylacetamide C8H9NO in the cytosol. AOP, encoded by ABAYE0619.
- H2O + 2 Phenylacetamide C8H9NO <-> Ammonium + Phenylacetic acid in the cytosol. Amidase (EC 3.5.1.11, 3.5.1.4), encoded by ABAYE1700 or ABAYE2422.
- H2O + NAD+ + Phenylacetaldehyde <-> 2 H+ + NADH + Phenylacetic acid in the cytosol. Aldehyde dehydrogenase (phenylacetaldehyde, NAD) (EC 1.2.1.39, 1.2.1.5), encoded by ABAYE1712.
- O2 + Phenethylamine <-> Hydrogen peroxide + Ammonium + Phenylacetaldehyde in the cytosol. CAOPTT, encoded by tynA [ABAYE1710].
- FAD + H2O + D-phenylalanine -> FADH2 + Ammonium + Phenylpyruvate in the cytosol. D Amino acid dehydrogenase  phe D, no gene assigned.

Subsystem: Phenylalanine metabolism